salicin biosynthesis in an organism or community that the file does not name
Subsystem of Mada85 (Talon-Jost/SynCom), a genome-scale metabolic model of an organism or community that the file does not name. It holds 8 reactions and 8 genes.

reaction | equation | compartment | EC | gene rule | PMID
rxn00957_c0: 4-hydroxybenzaldehyde:NAD+ oxidoreductase | H2O + NAD + p-Hydroxybenzaldehyde <-> 2 H+ + NADH + 4-Hydroxybenzoate | cytosol | 1.2.1.28 | gnl_DSMZ_unitig_0_quiver_consensus_1029169_1030584 or gnl_DSMZ_unitig_0_quiver_consensus_1041506_1042924 or gnl_DSMZ_unitig_0_quiver_consensus_2522823_2521333 or gnl_DSMZ_unitig_0_quiver_consensus_2972428_2973930 or gnl_DSMZ_unitig_0_quiver_consensus_3159363_3157924 | -
rxn01032_c0: Benzaldehyde:NAD+ oxidoreductase | H2O + NAD + Benzaldehyde <-> 2 H+ + NADH + Benzoate | cytosol | 1.2.1.29 | gnl_DSMZ_unitig_0_quiver_consensus_1029145_1030572 or gnl_DSMZ_unitig_0_quiver_consensus_1041506_1042924 or gnl_DSMZ_unitig_0_quiver_consensus_1611197_1609722 or gnl_DSMZ_unitig_0_quiver_consensus_2522823_2521333 or gnl_DSMZ_unitig_0_quiver_consensus_2972428_2973930 or gnl_DSMZ_unitig_0_quiver_consensus_3159363_3157924 | -
rxn01902_c0: Phenylethylalcohol:NAD+ oxidoreductase | NAD + 2-phenylethanol <-> H+ + NADH + alpha-Tolualdehyde | cytosol | 1.1.1.1 | gnl_DSMZ_unitig_0_quiver_consensus_2972140_2971001 | -
rxn02996_c0: 4-Hydroxyphenylethanol:NAD+ oxidoreductase | NAD + Tyrosol <-> H+ + NADH + 4-Hydroxyphenylacetaldehyde | cytosol | 1.1.1.1 | gnl_DSMZ_unitig_0_quiver_consensus_2972140_2971001 | -
rxn03601_c0: p-Methylbenzaldehyde:NADP+ oxidoreductase | H2O + NADP + p-Tolualdehyde <-> 2 H+ + NADPH + Toluate | cytosol | 1.2.1.28 | gnl_DSMZ_unitig_0_quiver_consensus_1029169_1030584 or gnl_DSMZ_unitig_0_quiver_consensus_1041506_1042924 or gnl_DSMZ_unitig_0_quiver_consensus_2522823_2521333 or gnl_DSMZ_unitig_0_quiver_consensus_2972428_2973930 | -
rxn03934_c0: rxn03934 | H2O + NADP + o-Tolualdehyde <-> 2 H+ + NADPH + o-Toluate | cytosol | 1.2.1.28 | gnl_DSMZ_unitig_0_quiver_consensus_1029169_1030584 or gnl_DSMZ_unitig_0_quiver_consensus_1041506_1042924 or gnl_DSMZ_unitig_0_quiver_consensus_2522823_2521333 or gnl_DSMZ_unitig_0_quiver_consensus_2972428_2973930 | -
rxn03935_c0: rxn03935 | H2O + NADP + m-Tolualdehyde <-> 2 H+ + NADPH + m-toluate | cytosol | 1.2.1.28 | gnl_DSMZ_unitig_0_quiver_consensus_1029169_1030584 or gnl_DSMZ_unitig_0_quiver_consensus_1041506_1042924 or gnl_DSMZ_unitig_0_quiver_consensus_2522823_2521333 or gnl_DSMZ_unitig_0_quiver_consensus_2972428_2973930 | -
rxn07482_c0: 3-hydroxybenzaldehyde:NAD+ oxidoreductase | H2O + NAD + 3-Hydroxybenzaldehyde <-> 2 H+ + NADH + 3-Hydroxybenzoate | cytosol | 1.2.1.28 | gnl_DSMZ_unitig_0_quiver_consensus_1029169_1030584 or gnl_DSMZ_unitig_0_quiver_consensus_1041506_1042924 or gnl_DSMZ_unitig_0_quiver_consensus_2522823_2521333 or gnl_DSMZ_unitig_0_quiver_consensus_2972428_2973930 or gnl_DSMZ_unitig_0_quiver_consensus_3159363_3157924 | -

Genes: gnl_DSMZ_unitig_0_quiver_consensus_1029169_1030584, gnl_DSMZ_unitig_0_quiver_consensus_1041506_1042924, gnl_DSMZ_unitig_0_quiver_consensus_2522823_2521333, gnl_DSMZ_unitig_0_quiver_consensus_2972428_2973930, gnl_DSMZ_unitig_0_quiver_consensus_3159363_3157924, gnl_DSMZ_unitig_0_quiver_consensus_1029145_1030572, gnl_DSMZ_unitig_0_quiver_consensus_1611197_1609722, gnl_DSMZ_unitig_0_quiver_consensus_2972140_2971001